Lreu_ca_0531 (Lactobacillus_reuteri_MM41A_GEM): Pentose phosphate pathway
Organism: Limosilactobacillus reuteri
6 reactions and 6 genes.
The model file names no subsystems; reactions are grouped by the subsystem or pathway that their identifiers have in BiGG, VMH, KEGG or MetaCyc, so a group may be only a fragment of its pathway.

1. Glucose 6-phosphate dehydrogenase (G6PDH2r), EC 1.1.1.363, 1.1.1.49
   D-Glucose 6-phosphate + NADP+ <=> 6-phospho-D-glucono-1,5-lactone + H+ + NADPH  (cytosol)
   Genes: G_MBLCLPDI_01921

2. 6-phosphogluconolactonase (PGL), EC 3.1.1.31
   6-phospho-D-glucono-1,5-lactone + H2O => 6-Phospho-D-gluconate + H+  (cytosol)
   Genes: G_MBLCLPDI_00660

3. Phosphogluconate dehydrogenase (GND), EC 1.1.1.351, 1.1.1.44
   6-Phospho-D-gluconate + NADP+ => CO2 + NADPH + D-Ribulose 5-phosphate  (cytosol)
   Genes: G_MBLCLPDI_01922

4. Ribulose 5-phosphate 3-epimerase (RPE), EC 5.1.3.1
   D-Ribulose 5-phosphate <=> D-Xylulose 5-phosphate  (cytosol)
   Genes: G_MBLCLPDI_01299

5. Ribose-5-phosphate isomerase (RPI), EC 5.3.1.6
   Alpha-D-Ribose 5-phosphate <=> D-Ribulose 5-phosphate  (cytosol)
   Genes: G_MBLCLPDI_00325

6. Glucose 6 phosphate isomerase (G6PI), EC 5.1.3.15, 5.3.1.9
   D-Glucose 6-phosphate <=> Beta D glucose 6 phosphate  (cytosol)
   Genes: G_MBLCLPDI_00462